Pathway: Glycerophospholipid metabolism - Sphingobium fuliginis ATCC 27551
KEGG pathway sufl00564
Organism: Sphingobium fuliginis ATCC 27551 (Prokaryotes > Bacteria > Alphaproteobacteria > Sphingobium)
Projected from a reference pathway through KEGG orthologs, so not all of it need apply to this organism.
Only part of this genome's gene assignments is listed here.
Class: Metabolism > Lipid metabolism

[Reactions]
* Phosphatidylcholine => 1-Acyl-sn-glycero-3-phosphocholine. Phosphatidylcholine + H2O <=> 1-Acyl-sn-glycero-3-phosphocholine + Fatty acid (R01315, EC 3.1.1.4). Catalysed by phospholipase A1/A2: FIL70_04265.
* Phosphatidylcholine => 2-Acyl-sn-glycero-3-phosphocholine. Phosphatidylcholine + H2O <=> 2-Acyl-sn-glycero-3-phosphocholine + Fatty acid (R01316, EC 3.1.1.32). Catalysed by phospholipase A1/A2: FIL70_04265.
* sn-Glycerol 3-phosphate <=> Glycerone phosphate. sn-Glycerol 3-phosphate + NAD+ <=> Glycerone phosphate + NADH + H+ (R00842, EC 1.1.1.94). Catalysed by glycerol-3-phosphate dehydrogenase (NAD(P)+): FIL70_16285.
* sn-Glycerol 3-phosphate <=> Glycerone phosphate. sn-Glycerol 3-phosphate + NADP+ <=> Glycerone phosphate + NADPH + H+ (R00844, EC 1.1.1.94). Catalysed by glycerol-3-phosphate dehydrogenase (NAD(P)+): FIL70_16285.
* sn-Glycerol 3-phosphate => CDP-glycerol. CTP + sn-Glycerol 3-phosphate <=> Diphosphate + CDP-glycerol (R00856, EC 2.7.7.39). Catalysed by glycerol-3-phosphate cytidylyltransferase: FIL70_13400.
* sn-Glycerol 3-phosphate => 1-Acyl-sn-glycerol 3-phosphate. Acyl phosphate + sn-Glycerol 3-phosphate <=> 1-Acyl-sn-glycerol 3-phosphate + Orthophosphate (R12241, EC 2.3.1.275). Catalysed by acyl phosphate:glycerol-3-phosphate acyltransferase: plsY (FIL70_07835).
* Phosphatidylserine => 2-Acyl-sn-glycero-3-phosphoserine. Phosphatidylserine + H2O <=> 2-Acyl-sn-glycero-3-phosphoserine + Fatty acid (R04034, EC 3.1.1.32). Catalysed by phospholipase A1/A2: FIL70_04265.
* Phosphatidylethanolamine => 1-Acyl-sn-glycero-3-phosphoethanolamine. Phosphatidylethanolamine + H2O <=> 1-Acyl-sn-glycero-3-phosphoethanolamine + Fatty acid (R02053, EC 3.1.1.4). Catalysed by phospholipase A1/A2: FIL70_04265.
* Phosphatidylethanolamine => 2-Acyl-sn-glycero-3-phosphoethanolamine. Phosphatidylethanolamine + H2O <=> 2-Acyl-sn-glycero-3-phosphoethanolamine + Fatty acid (R02054, EC 3.1.1.32). Catalysed by phospholipase A1/A2: FIL70_04265.
* CDP-diacylglycerol => Phosphatidylglycerophosphate. CDP-diacylglycerol + sn-Glycerol 3-phosphate <=> CMP + Phosphatidylglycerophosphate (R01801, EC 2.7.8.5). Catalysed by CDP-diacylglycerol---glycerol-3-phosphate 3-phosphatidyltransferase: pgsA (FIL70_09345).
